Model Exported from COBRA Toolbox (emilpaulitz/PCM): MetaCyc:jasmonic acid biosynthesis
Organism: an organism or community that the file does not name
7 reactions and 7 genes.

1. 13-lipoperoxidase (LOX_h_EXP_1), EC 1.13.11.12
   O2, oxygen [chloroplast] + [FA0101] FA 18:3(9Z,12Z,15Z) [chloroplastMembrane] + 0.381259 prot_G00198 [chloroplast] → [FA0200] FA 18:3;O2 [(9Z,11E,15Z)-(13S)-Hydroperoxyoctadeca-9,11,15-trienoate] [chloroplastMembrane]
   Genes: ATYo_0_1G60310
   Rhea 34495, 34496; KEGG R07869; MetaNetX MNXR111452

2. Allene oxide synthase (AOS_h), EC 4.2.1.92
   [FA0200] FA 18:3;O2 [(9Z,11E,15Z)-(13S)-Hydroperoxyoctadeca-9,11,15-trienoate] [chloroplastMembrane] + 0.02522 prot_G01553 [chloroplast] → [FA0200] FA 18:4;O [(9Z)-(13S)-12,13-Epoxyoctadeca-9,11,15-trienoate] [chloroplastMembrane] + H2O, water [chloroplast]
   Genes: ATYo_0_5G41860
   Rhea 24072, 24073; KEGG R07863; MetaNetX MNXR139566

3. Allene oxide cyclase (AOX_h_EXP_1), EC 5.3.99.6
   [FA0200] FA 18:4;O [(9Z)-(13S)-12,13-Epoxyoctadeca-9,11,15-trienoate] [chloroplastMembrane] + 0.0860815 prot_G00910 [chloroplast] → [FA0201] FA 18:4;O [(15Z)-12-Oxophyto-10,15-dienoate] [chloroplastMembrane]
   Genes: ATYo_0_3G34700
   KEGG R03402; MetaNetX MNXR139192

4. Allene oxide cyclase (AOX_h_EXP_2), EC 5.3.99.6
   [FA0200] FA 18:4;O [(9Z)-(13S)-12,13-Epoxyoctadeca-9,11,15-trienoate] [chloroplastMembrane] + 0.0854074 prot_G00800 [chloroplast] → [FA0201] FA 18:4;O [(15Z)-12-Oxophyto-10,15-dienoate] [chloroplastMembrane]
   Genes: ATYo_0_3G34710
   KEGG R03402; MetaNetX MNXR139192

5. Allene oxide cyclase (AOX_h_EXP_3), EC 5.3.99.6
   [FA0200] FA 18:4;O [(9Z)-(13S)-12,13-Epoxyoctadeca-9,11,15-trienoate] [chloroplastMembrane] + 0.0878963 prot_G00895 [chloroplast] → [FA0201] FA 18:4;O [(15Z)-12-Oxophyto-10,15-dienoate] [chloroplastMembrane]
   Genes: ATYo_0_3G34720
   KEGG R03402; MetaNetX MNXR139192

6. 13-lipoperoxidase (LOX_h_EXP_2), EC 1.13.11.12
   O2, oxygen [chloroplast] + [FA0101] FA 18:3(9Z,12Z,15Z) [chloroplastMembrane] + 0.382214 prot_G00169 [chloroplast] → [FA0200] FA 18:3;O2 [(9Z,11E,15Z)-(13S)-Hydroperoxyoctadeca-9,11,15-trienoate] [chloroplastMembrane]
   Genes: ATYo_0_1G65020
   Rhea 34495, 34496; KEGG R07869; MetaNetX MNXR111452

7. 13-lipoperoxidase (LOX_h_EXP_3), EC 1.13.11.12
   O2, oxygen [chloroplast] + [FA0101] FA 18:3(9Z,12Z,15Z) [chloroplastMembrane] + 0.372339 prot_G00791 [chloroplast] → [FA0200] FA 18:3;O2 [(9Z,11E,15Z)-(13S)-Hydroperoxyoctadeca-9,11,15-trienoate] [chloroplastMembrane]
   Genes: ATYo_0_3G41050
   Rhea 34495, 34496; KEGG R07869; MetaNetX MNXR111452

Genes: ATYo_0_5G41860, ATYo_0_3G34700, ATYo_0_3G34710, ATYo_0_3G34720, ATYo_0_1G60310, ATYo_0_1G65020, ATYo_0_3G41050